Methionine and cysteine metabolism in Butyrivibrio crossotus DSM 2876
Subsystem of AGORA 1.03 Butyrivibrio crossotus DSM 2876, a genome-scale metabolic model of Butyrivibrio crossotus DSM 2876. It holds 15 reactions and 14 genes.

- S-Adenosyl-L-homocysteine + H2O <-> Adenine + S-Ribosyl-L-homocysteine in the cytosol. S-adenosylhomocysteine nucleosidase reversible (EC 3.2.2.9), encoded by 511680.4.peg.1339 or 511680.4.peg.2318.
- S-Ribosyl-L-homocysteine -> 4,5-dihydroxy-2,3-pentanedione + L-homocysteine in the cytosol. S-ribosylhomocysteine cleavage enzyme (EC 4.4.1.21), encoded by 511680.4.peg.1218.
- O-Acetyl-L-homoserine + Reduced thioredoxin + thiosulfate(2-) <-> acetate + H+ + L-homocysteine + Sulfite + Oxidized thioredoxin in the cytosol. O-Acetyl-L-homoserine acetate-lyase, encoded by 511680.4.peg.1111 or 511680.4.peg.333.
- O-Acetyl-L-serine + Reduced thioredoxin + thiosulfate(2-) <-> acetate + L-cysteine + H+ + Sulfite + Oxidized thioredoxin in the cytosol. cysteine synthase (Thiosulfate), encoded by 511680.4.peg.1110 or 511680.4.peg.2241.
- O-Acetyl-L-homoserine + L-cysteine -> acetate + L-cystathionine + H+ in the cytosol. O-Acetyl-L-homoserine succinate-lyase (adding cysteine) (EC 2.5.1.48), encoded by 511680.4.peg.253.
- L-cystathionine + H2O -> L-homocysteine + Ammonium + pyruvate in the cytosol. cystathionine b-lyase (EC 4.4.1.8), encoded by 511680.4.peg.252.
- 5-Methyltetrahydrofolate + L-homocysteine -> H+ + L-methionine + 5,6,7,8-Tetrahydrofolate in the cytosol. Methionine Synthase (EC 2.1.1.13), encoded by 511680.4.peg.2169.
- ATP + H2O + L-methionine -> S-Adenosyl-L-methionine + phosphate + Diphosphate in the cytosol. Methionine Adenosyltransferase (EC 2.5.1.6), encoded by 511680.4.peg.796.
- L-cysteine + O-Succinyl-L-homoserine <-> L-cystathionine + H+ + Succinate in the cytosol. O-succinylhomoserine lyase reversible, encoded by 511680.4.peg.253.
- H2O + O-Succinyl-L-homoserine <-> 2-Oxobutanoate + H+ + Ammonium + Succinate in the cytosol. O-succinylhomoserine lyase (elimination), reversible (EC 2.5.1.48, 4.2.99.9, 4.3.1), encoded by 511680.4.peg.253.
- O-Acetyl-L-homoserine + Hydrogen sulfide -> acetate + H+ + L-homocysteine in the cytosol. O-acetylhomoserine (thiol)-lyase (EC 2.5.1.49), encoded by 511680.4.peg.1111 or 511680.4.peg.333.
- L-homoserine + Succinyl-CoA -> CoA + O-Succinyl-L-homoserine in the cytosol. homoserine O-succinyltransferase (EC 2.3.1.46), encoded by 511680.4.peg.1600.
- Hydrogen sulfide + O-Succinyl-L-homoserine -> H+ + L-homocysteine + Succinate in the cytosol. O-succinylhomoserine lyase (H2S), irreversible (EC 2.5.1.-, 2.5.1.48), encoded by 511680.4.peg.253.
- Acetyl-CoA + L-serine -> O-Acetyl-L-serine + CoA in the cytosol. Serine acetyltransferase (EC 2.3.1.30), encoded by 511680.4.peg.813 or 511680.4.peg.939.
- O-Acetyl-L-serine + Hydrogen sulfide -> acetate + L-cysteine + H+ in the cytosol. cysteine synthase (EC 2.5.1.47, 2.5.1.65), encoded by 511680.4.peg.1110 or 511680.4.peg.2241.